One subsystem of SRR9220391.asm1 (Gibbons-Lab/2021_microbiome_course_data), a genome-scale metabolic model of an organism or community that the file does not name: 3 reactions and 11 genes.
The model file names no subsystems; reactions are grouped by the subsystem or pathway that their identifiers have in BiGG, VMH, KEGG or MetaCyc, so a group may be only a fragment of its pathway.

1. HYDA1
   Hydrogen [extracellular space] + 2 H+ [cytosol] + Menaquinone 6 [cytosol] -> 2 H+ [extracellular space] + Menaquinol 6 [cytosol]
   Genes: k141_29_61 and k141_29_63 and k141_29_64

2. NADPHQR
   H+ + Menaquinone 6 + NADPH -> Menaquinol 6 + NADP+  (cytosol)
   Genes: k141_175_57

3. NDH 1
   3 H+ [cytosol] + Menaquinone 6 [cytosol] + NADPH [cytosol] -> 2 H+ [extracellular space] + Menaquinol 6 [cytosol] + NADP+ [cytosol]
   Genes: k141_100_23 and k141_100_24 and k141_100_25 and k141_100_29 and k141_100_33 and k141_100_34 and k141_100_35

Subsystem: Respiratory chain